A KEGG organism pathway
Organism: Buttiauxella selenatireducens (Prokaryotes > Bacteria > Enterobacteria > Buttiauxella)
Derived from the reference map by orthology, which does not show that the pathway is active here.
Only part of this genome's gene assignments is listed here.

## Reaction sequence 1 (genes listed for only part of it)
(1) Acetyl-[acyl-carrier protein] + Malonyl-[acyl-carrier protein] => Acetoacetyl-[acp]. Acetyl-[acyl-carrier protein] + Malonyl-[acyl-carrier protein] <=> Acetoacetyl-[acp] + CO2 + Acyl-carrier protein (R04355, EC 2.3.1.179). Catalysed by 3-oxoacyl-[acyl-carrier-protein] synthase II: fabF (RHD99_15290).
(2) Acetoacetyl-[acp] => (3R)-3-Hydroxybutanoyl-[acyl-carrier protein]. Reaction R04533.
(3) (3R)-3-Hydroxybutanoyl-[acyl-carrier protein] => But-2-enoyl-[acyl-carrier protein]. (3R)-3-Hydroxybutanoyl-[acyl-carrier protein] <=> But-2-enoyl-[acyl-carrier protein] + H2O (R04428, EC 4.2.1.59). Catalysed by 3-hydroxyacyl-[acyl-carrier protein] dehydratase / trans-2-decenoyl-[acyl-carrier protein] isomerase: fabA (RHD99_16315); 3-hydroxyacyl-[acyl-carrier-protein] dehydratase: fabZ (RHD99_19675).
(4) But-2-enoyl-[acyl-carrier protein] => Butyryl-[acp]. Butyryl-[acp] + NAD+ <=> But-2-enoyl-[acyl-carrier protein] + NADH + H+ (R04429, EC 1.3.1.9). Catalysed by enoyl-[acyl-carrier protein] reductase I: fabI (RHD99_11135). Alternatively: Butyryl-[acp] + NADP+ <=> But-2-enoyl-[acyl-carrier protein] + NADPH + H+ (R04430, EC 1.3.1.10). Catalysed by enoyl-[acyl-carrier protein] reductase I: fabI.
(5) Butyryl-[acp] + Malonyl-[acyl-carrier protein] => 3-Oxohexanoyl-[acp]. Butyryl-[acp] + Malonyl-[acyl-carrier protein] <=> 3-Oxohexanoyl-[acp] + CO2 + Acyl-carrier protein (R04952, EC 2.3.1.179). Catalysed by 3-oxoacyl-[acyl-carrier-protein] synthase II: fabF.
(6) 3-Oxohexanoyl-[acp] => (3R)-3-Hydroxyhexanoyl-[acyl-carrier protein]. Reaction R04953.
(7) (3R)-3-Hydroxyhexanoyl-[acyl-carrier protein] => trans-Hex-2-enoyl-[acp]. (3R)-3-Hydroxyhexanoyl-[acyl-carrier protein] <=> trans-Hex-2-enoyl-[acp] + H2O (R04954, EC 4.2.1.59). Catalysed by 3-hydroxyacyl-[acyl-carrier protein] dehydratase / trans-2-decenoyl-[acyl-carrier protein] isomerase: fabA; 3-hydroxyacyl-[acyl-carrier-protein] dehydratase: fabZ.
(8) trans-Hex-2-enoyl-[acp] => Hexanoyl-[acp]. Hexanoyl-[acp] + NAD+ <=> trans-Hex-2-enoyl-[acp] + NADH + H+ (R04955, EC 1.3.1.9). Catalysed by enoyl-[acyl-carrier protein] reductase I: fabI. Alternatively: Hexanoyl-[acp] + NADP+ <=> trans-Hex-2-enoyl-[acp] + NADPH + H+ (R04956, EC 1.3.1.10). Catalysed by enoyl-[acyl-carrier protein] reductase I: fabI.
(9) Hexanoyl-[acp] + Malonyl-[acyl-carrier protein] => 3-Oxooctanoyl-[acp]. Hexanoyl-[acp] + Malonyl-[acyl-carrier protein] <=> 3-Oxooctanoyl-[acp] + CO2 + Acyl-carrier protein (R04957, EC 2.3.1.179). Catalysed by 3-oxoacyl-[acyl-carrier-protein] synthase II: fabF.
(10) 3-Oxooctanoyl-[acp] => (3R)-3-Hydroxyoctanoyl-[acyl-carrier protein]. Reaction R04536.
(11) (3R)-3-Hydroxyoctanoyl-[acyl-carrier protein] => trans-Oct-2-enoyl-[acp]. (3R)-3-Hydroxyoctanoyl-[acyl-carrier protein] <=> trans-Oct-2-enoyl-[acp] + H2O (R04537, EC 4.2.1.59). Catalysed by 3-hydroxyacyl-[acyl-carrier protein] dehydratase / trans-2-decenoyl-[acyl-carrier protein] isomerase: fabA; 3-hydroxyacyl-[acyl-carrier-protein] dehydratase: fabZ.
(12) trans-Oct-2-enoyl-[acp] => Octanoyl-[acp]. Octanoyl-[acp] + NAD+ <=> trans-Oct-2-enoyl-[acp] + NADH + H+ (R04958, EC 1.3.1.9). Catalysed by enoyl-[acyl-carrier protein] reductase I: fabI. Alternatively: Octanoyl-[acp] + NADP+ <=> trans-Oct-2-enoyl-[acp] + NADPH + H+ (R04959, EC 1.3.1.10). Catalysed by enoyl-[acyl-carrier protein] reductase I: fabI.
(13) Octanoyl-[acp] + Malonyl-[acyl-carrier protein] => 3-Oxodecanoyl-[acp]. Octanoyl-[acp] + Malonyl-[acyl-carrier protein] <=> 3-Oxodecanoyl-[acp] + CO2 + Acyl-carrier protein (R04960, EC 2.3.1.179). Catalysed by 3-oxoacyl-[acyl-carrier-protein] synthase II: fabF.
(14) 3-Oxodecanoyl-[acp] => (3R)-3-Hydroxydecanoyl-[acyl-carrier protein]. Reaction R04534.
(15) (3R)-3-Hydroxydecanoyl-[acyl-carrier protein] => trans-Dec-2-enoyl-[acp]. (3R)-3-Hydroxydecanoyl-[acyl-carrier protein] <=> trans-Dec-2-enoyl-[acp] + H2O (R04535, EC 4.2.1.59). Catalysed by 3-hydroxyacyl-[acyl-carrier protein] dehydratase / trans-2-decenoyl-[acyl-carrier protein] isomerase: fabA; 3-hydroxyacyl-[acyl-carrier-protein] dehydratase: fabZ.
(16) trans-Dec-2-enoyl-[acp] => Decanoyl-[acp]. Decanoyl-[acp] + NAD+ <=> trans-Dec-2-enoyl-[acp] + NADH + H+ (R04961, EC 1.3.1.9). Catalysed by enoyl-[acyl-carrier protein] reductase I: fabI. Alternatively: Decanoyl-[acp] + NADP+ <=> trans-Dec-2-enoyl-[acp] + NADPH + H+ (R04962, EC 1.3.1.10). Catalysed by enoyl-[acyl-carrier protein] reductase I: fabI.
(17) Decanoyl-[acp] + Malonyl-[acyl-carrier protein] => 3-Oxododecanoyl-[acp]. Decanoyl-[acp] + Malonyl-[acyl-carrier protein] <=> 3-Oxododecanoyl-[acp] + CO2 + Acyl-carrier protein (R04963, EC 2.3.1.179). Catalysed by 3-oxoacyl-[acyl-carrier-protein] synthase II: fabF.
(18) 3-Oxododecanoyl-[acp] => (3R)-3-Hydroxydodecanoyl-[acyl-carrier protein]. Reaction R04964.
(19) (3R)-3-Hydroxydodecanoyl-[acyl-carrier protein] => trans-Dodec-2-enoyl-[acp]. (3R)-3-Hydroxydodecanoyl-[acyl-carrier protein] <=> trans-Dodec-2-enoyl-[acp] + H2O (R04965, EC 4.2.1.59). Catalysed by 3-hydroxyacyl-[acyl-carrier protein] dehydratase / trans-2-decenoyl-[acyl-carrier protein] isomerase: fabA; 3-hydroxyacyl-[acyl-carrier-protein] dehydratase: fabZ.
(20) trans-Dodec-2-enoyl-[acp] => Dodecanoyl-[acyl-carrier protein]. Dodecanoyl-[acyl-carrier protein] + NAD+ <=> trans-Dodec-2-enoyl-[acp] + NADH + H+ (R04724, EC 1.3.1.9). Catalysed by enoyl-[acyl-carrier protein] reductase I: fabI. Alternatively: Dodecanoyl-[acyl-carrier protein] + NADP+ <=> trans-Dodec-2-enoyl-[acp] + NADPH + H+ (R04725, EC 1.3.1.10). Catalysed by enoyl-[acyl-carrier protein] reductase I: fabI.
(21) Dodecanoyl-[acyl-carrier protein] + Malonyl-[acyl-carrier protein] => 3-Oxotetradecanoyl-[acp]. Dodecanoyl-[acyl-carrier protein] + Malonyl-[acyl-carrier protein] <=> 3-Oxotetradecanoyl-[acp] + CO2 + Acyl-carrier protein (R04726, EC 2.3.1.179). Catalysed by 3-oxoacyl-[acyl-carrier-protein] synthase II: fabF.
(22) 3-Oxotetradecanoyl-[acp] => (3R)-3-Hydroxytetradecanoyl-[acyl-carrier protein]. Reaction R04566.
(23) (3R)-3-Hydroxytetradecanoyl-[acyl-carrier protein] => trans-Tetradec-2-enoyl-[acp]. (3R)-3-Hydroxytetradecanoyl-[acyl-carrier protein] <=> trans-Tetradec-2-enoyl-[acp] + H2O (R04568, EC 4.2.1.59). Catalysed by 3-hydroxyacyl-[acyl-carrier protein] dehydratase / trans-2-decenoyl-[acyl-carrier protein] isomerase: fabA; 3-hydroxyacyl-[acyl-carrier-protein] dehydratase: fabZ.
(24) trans-Tetradec-2-enoyl-[acp] => Tetradecanoyl-[acp]. Tetradecanoyl-[acp] + NAD+ <=> trans-Tetradec-2-enoyl-[acp] + NADH + H+ (R04966, EC 1.3.1.9). Catalysed by enoyl-[acyl-carrier protein] reductase I: fabI. Alternatively: Tetradecanoyl-[acp] + NADP+ <=> trans-Tetradec-2-enoyl-[acp] + NADPH + H+ (R04967, EC 1.3.1.10). Catalysed by enoyl-[acyl-carrier protein] reductase I: fabI.
(25) Tetradecanoyl-[acp] + Malonyl-[acyl-carrier protein] => 3-Oxohexadecanoyl-[acp]. Tetradecanoyl-[acp] + Malonyl-[acyl-carrier protein] <=> 3-Oxohexadecanoyl-[acp] + CO2 + Acyl-carrier protein (R04968, EC 2.3.1.179). Catalysed by 3-oxoacyl-[acyl-carrier-protein] synthase II: fabF.
(26) 3-Oxohexadecanoyl-[acp] => (3R)-3-Hydroxypalmitoyl-[acyl-carrier protein]. Reaction R04543.
(27) (3R)-3-Hydroxypalmitoyl-[acyl-carrier protein] => trans-Hexadec-2-enoyl-[acp]. (3R)-3-Hydroxypalmitoyl-[acyl-carrier protein] <=> trans-Hexadec-2-enoyl-[acp] + H2O (R04544, EC 4.2.1.59). Catalysed by 3-hydroxyacyl-[acyl-carrier protein] dehydratase / trans-2-decenoyl-[acyl-carrier protein] isomerase: fabA; 3-hydroxyacyl-[acyl-carrier-protein] dehydratase: fabZ.
(28) trans-Hexadec-2-enoyl-[acp] => Hexadecanoyl-[acp]. Hexadecanoyl-[acp] + NAD+ <=> trans-Hexadec-2-enoyl-[acp] + NADH + H+ (R04969, EC 1.3.1.9). Catalysed by enoyl-[acyl-carrier protein] reductase I: fabI. Alternatively: Hexadecanoyl-[acp] + NADP+ <=> trans-Hexadec-2-enoyl-[acp] + NADPH + H+ (R04970, EC 1.3.1.10). Catalysed by enoyl-[acyl-carrier protein] reductase I: fabI.

## Reaction sequence 2 (genes listed for only part of it)
(1) Palmitoyl-CoA => trans-Hexadec-2-enoyl-CoA. Palmitoyl-CoA + FAD <=> trans-Hexadec-2-enoyl-CoA + FADH2 (R01279, EC 1.3.99.-). Catalysed by acyl-CoA dehydrogenase: fadE (RHD99_19420).
(2) trans-Hexadec-2-enoyl-CoA <=> (S)-3-Hydroxyhexadecanoyl-CoA. (S)-3-Hydroxyhexadecanoyl-CoA <=> trans-Hexadec-2-enoyl-CoA + H2O (R04738, EC 4.2.1.17). Catalysed by enoyl-CoA hydratase: paaF (RHD99_11670); 3-hydroxyacyl-CoA dehydrogenase / enoyl-CoA hydratase / 3-hydroxybutyryl-CoA epimerase: fadJ (RHD99_06675); 3-hydroxyacyl-CoA dehydrogenase / enoyl-CoA hydratase / 3-hydroxybutyryl-CoA epimerase / enoyl-CoA isomerase: fadB (RHD99_22680).
(3) (S)-3-Hydroxyhexadecanoyl-CoA <=> 3-Oxopalmitoyl-CoA. (S)-3-Hydroxyhexadecanoyl-CoA + NAD+ <=> 3-Oxopalmitoyl-CoA + NADH + H+ (R04737, EC 1.1.1.35). Catalysed by 3-hydroxyacyl-CoA dehydrogenase / enoyl-CoA hydratase / 3-hydroxybutyryl-CoA epimerase: fadJ; 3-hydroxyacyl-CoA dehydrogenase / enoyl-CoA hydratase / 3-hydroxybutyryl-CoA epimerase / enoyl-CoA isomerase: fadB.
(4) 3-Oxopalmitoyl-CoA <=> Tetradecanoyl-CoA + Acetyl-CoA. Tetradecanoyl-CoA + Acetyl-CoA <=> CoA + 3-Oxopalmitoyl-CoA (R03991, EC 2.3.1.16). Catalysed by acetyl-CoA acyltransferase: fadA (RHD99_22685).
(5) Tetradecanoyl-CoA => trans-Tetradec-2-enoyl-CoA. Tetradecanoyl-CoA + FAD <=> trans-Tetradec-2-enoyl-CoA + FADH2 (R03990, EC 1.3.99.-). Catalysed by acyl-CoA dehydrogenase: fadE.
(6) trans-Tetradec-2-enoyl-CoA <=> (S)-3-Hydroxytetradecanoyl-CoA. (S)-3-Hydroxytetradecanoyl-CoA <=> trans-Tetradec-2-enoyl-CoA + H2O (R04740, EC 4.2.1.17). Catalysed by enoyl-CoA hydratase: paaF; 3-hydroxyacyl-CoA dehydrogenase / enoyl-CoA hydratase / 3-hydroxybutyryl-CoA epimerase: fadJ; 3-hydroxyacyl-CoA dehydrogenase / enoyl-CoA hydratase / 3-hydroxybutyryl-CoA epimerase / enoyl-CoA isomerase: fadB.
(7) (S)-3-Hydroxytetradecanoyl-CoA <=> 3-Oxotetradecanoyl-CoA. (S)-3-Hydroxytetradecanoyl-CoA + NAD+ <=> 3-Oxotetradecanoyl-CoA + NADH (R04739, EC 1.1.1.35). Catalysed by 3-hydroxyacyl-CoA dehydrogenase / enoyl-CoA hydratase / 3-hydroxybutyryl-CoA epimerase: fadJ; 3-hydroxyacyl-CoA dehydrogenase / enoyl-CoA hydratase / 3-hydroxybutyryl-CoA epimerase / enoyl-CoA isomerase: fadB.
(8) 3-Oxotetradecanoyl-CoA <=> Lauroyl-CoA + Acetyl-CoA. Lauroyl-CoA + Acetyl-CoA <=> CoA + 3-Oxotetradecanoyl-CoA (R03858, EC 2.3.1.16). Catalysed by acetyl-CoA acyltransferase: fadA.
(9) Lauroyl-CoA => 2-trans-Dodecenoyl-CoA. Lauroyl-CoA + FAD <=> 2-trans-Dodecenoyl-CoA + FADH2 (R03857, EC 1.3.99.-). Catalysed by acyl-CoA dehydrogenase: fadE.
(10) 2-trans-Dodecenoyl-CoA <=> (S)-3-Hydroxydodecanoyl-CoA. (S)-3-Hydroxydodecanoyl-CoA <=> 2-trans-Dodecenoyl-CoA + H2O (R04170, EC 4.2.1.17). Catalysed by enoyl-CoA hydratase: paaF; 3-hydroxyacyl-CoA dehydrogenase / enoyl-CoA hydratase / 3-hydroxybutyryl-CoA epimerase: fadJ; 3-hydroxyacyl-CoA dehydrogenase / enoyl-CoA hydratase / 3-hydroxybutyryl-CoA epimerase / enoyl-CoA isomerase: fadB.
(11) (S)-3-Hydroxydodecanoyl-CoA <=> 3-Oxododecanoyl-CoA. (S)-3-Hydroxydodecanoyl-CoA + NAD+ <=> 3-Oxododecanoyl-CoA + NADH + H+ (R04741, EC 1.1.1.35). Catalysed by 3-hydroxyacyl-CoA dehydrogenase / enoyl-CoA hydratase / 3-hydroxybutyryl-CoA epimerase: fadJ; 3-hydroxyacyl-CoA dehydrogenase / enoyl-CoA hydratase / 3-hydroxybutyryl-CoA epimerase / enoyl-CoA isomerase: fadB.
(12) 3-Oxododecanoyl-CoA <=> Decanoyl-CoA + Acetyl-CoA. Decanoyl-CoA + Acetyl-CoA <=> CoA + 3-Oxododecanoyl-CoA (R04742, EC 2.3.1.16). Catalysed by acetyl-CoA acyltransferase: fadA.
(13) Decanoyl-CoA => trans-Dec-2-enoyl-CoA. Decanoyl-CoA + FAD <=> trans-Dec-2-enoyl-CoA + FADH2 (R04754, EC 1.3.99.-). Catalysed by acyl-CoA dehydrogenase: fadE.
(14) trans-Dec-2-enoyl-CoA <=> (S)-Hydroxydecanoyl-CoA. (S)-Hydroxydecanoyl-CoA <=> trans-Dec-2-enoyl-CoA + H2O (R04744, EC 4.2.1.17). Catalysed by enoyl-CoA hydratase: paaF; 3-hydroxyacyl-CoA dehydrogenase / enoyl-CoA hydratase / 3-hydroxybutyryl-CoA epimerase: fadJ; 3-hydroxyacyl-CoA dehydrogenase / enoyl-CoA hydratase / 3-hydroxybutyryl-CoA epimerase / enoyl-CoA isomerase: fadB.
(15) (S)-Hydroxydecanoyl-CoA <=> 3-Oxodecanoyl-CoA. Reaction R04743.
(16) 3-Oxodecanoyl-CoA <=> Octanoyl-CoA + Acetyl-CoA. Octanoyl-CoA + Acetyl-CoA <=> CoA + 3-Oxodecanoyl-CoA (R03778, EC 2.3.1.16). Catalysed by acetyl-CoA acyltransferase: fadA.
(17) Octanoyl-CoA => trans-Oct-2-enoyl-CoA. Octanoyl-CoA + FAD <=> trans-Oct-2-enoyl-CoA + FADH2 (R03777, EC 1.3.99.-). Catalysed by acyl-CoA dehydrogenase: fadE.
(18) trans-Oct-2-enoyl-CoA <=> (S)-3-Hydroxyoctanoyl-CoA. (S)-3-Hydroxyoctanoyl-CoA <=> trans-Oct-2-enoyl-CoA + H2O (R04746, EC 4.2.1.17). Catalysed by enoyl-CoA hydratase: paaF; 3-hydroxyacyl-CoA dehydrogenase / enoyl-CoA hydratase / 3-hydroxybutyryl-CoA epimerase: fadJ; 3-hydroxyacyl-CoA dehydrogenase / enoyl-CoA hydratase / 3-hydroxybutyryl-CoA epimerase / enoyl-CoA isomerase: fadB.
(19) (S)-3-Hydroxyoctanoyl-CoA <=> 3-Oxooctanoyl-CoA. (S)-3-Hydroxyoctanoyl-CoA + NAD+ <=> 3-Oxooctanoyl-CoA + NADH + H+ (R04745, EC 1.1.1.35). Catalysed by 3-hydroxyacyl-CoA dehydrogenase / enoyl-CoA hydratase / 3-hydroxybutyryl-CoA epimerase: fadJ; 3-hydroxyacyl-CoA dehydrogenase / enoyl-CoA hydratase / 3-hydroxybutyryl-CoA epimerase / enoyl-CoA isomerase: fadB.
(20) 3-Oxooctanoyl-CoA <=> Hexanoyl-CoA + Acetyl-CoA. Hexanoyl-CoA + Acetyl-CoA <=> CoA + 3-Oxooctanoyl-CoA (R04747, EC 2.3.1.16). Catalysed by acetyl-CoA acyltransferase: fadA.
(21) Hexanoyl-CoA => trans-Hex-2-enoyl-CoA. Hexanoyl-CoA + FAD <=> trans-Hex-2-enoyl-CoA + FADH2 (R04751, EC 1.3.99.-). Catalysed by acyl-CoA dehydrogenase: fadE.
(22) trans-Hex-2-enoyl-CoA <=> (S)-Hydroxyhexanoyl-CoA. (S)-Hydroxyhexanoyl-CoA <=> trans-Hex-2-enoyl-CoA + H2O (R04749, EC 4.2.1.17). Catalysed by enoyl-CoA hydratase: paaF; 3-hydroxyacyl-CoA dehydrogenase / enoyl-CoA hydratase / 3-hydroxybutyryl-CoA epimerase: fadJ; 3-hydroxyacyl-CoA dehydrogenase / enoyl-CoA hydratase / 3-hydroxybutyryl-CoA epimerase / enoyl-CoA isomerase: fadB.
(23) (S)-Hydroxyhexanoyl-CoA <=> 3-Oxohexanoyl-CoA. (S)-Hydroxyhexanoyl-CoA + NAD+ <=> 3-Oxohexanoyl-CoA + NADH + H+ (R04748, EC 1.1.1.35). Catalysed by 3-hydroxyacyl-CoA dehydrogenase / enoyl-CoA hydratase / 3-hydroxybutyryl-CoA epimerase: fadJ; 3-hydroxyacyl-CoA dehydrogenase / enoyl-CoA hydratase / 3-hydroxybutyryl-CoA epimerase / enoyl-CoA isomerase: fadB.
(24) 3-Oxohexanoyl-CoA <=> Butanoyl-CoA + Acetyl-CoA. Acetyl-CoA + Butanoyl-CoA <=> CoA + 3-Oxohexanoyl-CoA (R01177, EC 2.3.1.16). Catalysed by acetyl-CoA acyltransferase: fadA.
(25) Butanoyl-CoA <=> Crotonoyl-CoA. Butanoyl-CoA + FAD <=> FADH2 + Crotonoyl-CoA (R01175, EC 1.3.99.-). Catalysed by acyl-CoA dehydrogenase: fadE.
(26) Crotonoyl-CoA <=> (S)-3-Hydroxybutanoyl-CoA. (S)-3-Hydroxybutanoyl-CoA <=> Crotonoyl-CoA + H2O (R03026, EC 4.2.1.17). Catalysed by enoyl-CoA hydratase: paaF; 3-hydroxyacyl-CoA dehydrogenase / enoyl-CoA hydratase / 3-hydroxybutyryl-CoA epimerase: fadJ; 3-hydroxyacyl-CoA dehydrogenase / enoyl-CoA hydratase / 3-hydroxybutyryl-CoA epimerase / enoyl-CoA isomerase: fadB.
(27) (S)-3-Hydroxybutanoyl-CoA <=> Acetoacetyl-CoA. (S)-3-Hydroxybutanoyl-CoA + NAD+ <=> Acetoacetyl-CoA + NADH + H+ (R01975, EC 1.1.1.35). Catalysed by 3-hydroxyacyl-CoA dehydrogenase / enoyl-CoA hydratase / 3-hydroxybutyryl-CoA epimerase: fadJ; 3-hydroxyacyl-CoA dehydrogenase / enoyl-CoA hydratase / 3-hydroxybutyryl-CoA epimerase / enoyl-CoA isomerase: fadB.
(28) Acetoacetyl-CoA <=> Acetyl-CoA. 2 Acetyl-CoA <=> CoA + Acetoacetyl-CoA (R00238, EC 2.3.1.16). Catalysed by acetyl-CoA acyltransferase: fadA.

## Further reactions
  Acetyl-CoA => Malonyl-CoA. ATP + Acetyl-CoA + HCO3- <=> ADP + Orthophosphate + Malonyl-CoA (R00742, EC 6.4.1.2). Catalysed by acetyl-CoA carboxylase, biotin carboxylase subunit: accC (RHD99_02135); acetyl-CoA carboxylase carboxyl transferase subunit beta: accD (RHD99_06760); acetyl-CoA carboxylase biotin carboxyl carrier protein: accB (RHD99_02140); acetyl-CoA/propionyl-CoA/long-chain acyl-CoA carboxylase, biotin carboxylase, biotin carboxyl carrier protein: RHD99_04765.
  Malonyl-CoA => Malonyl-[acyl-carrier protein]. Malonyl-CoA + Acyl-carrier protein <=> CoA + Malonyl-[acyl-carrier protein] (R01626, EC 2.3.1.39). Catalysed by [acyl-carrier-protein] S-malonyltransferase: fabD (RHD99_15305).
  Hexadecanoic acid => Palmitoyl-CoA. ATP + Hexadecanoic acid + CoA <=> AMP + Palmitoyl-CoA + Diphosphate (R01280, EC 6.2.1.3). Catalysed by long-chain-fatty-acid---CoA ligase: fadD (RHD99_10155).
  Hexadecanoyl-[acp] => 3-Oxostearoyl-[acp]. Hexadecanoyl-[acp] + Malonyl-[acyl-carrier protein] <=> 3-Oxostearoyl-[acp] + Acyl-carrier protein + CO2 (R07762, EC 2.3.1.179). Catalysed by 3-oxoacyl-[acyl-carrier-protein] synthase II: fabF.
  (3R)-3-Hydroxyoctadecanoyl-[acyl-carrier protein] => (2E)-Octadecenoyl-[acp]. (3R)-3-Hydroxyoctadecanoyl-[acyl-carrier protein] <=> (2E)-Octadecenoyl-[acp] + H2O (R07764, EC 2.3.1.-, 4.2.1.-). Catalysed by 3-hydroxyacyl-[acyl-carrier-protein] dehydratase: fabZ.
  (2E)-Octadecenoyl-[acp] => Octadecanoyl-[acyl-carrier protein]. (2E)-Octadecenoyl-[acp] + NADH + H+ <=> Octadecanoyl-[acyl-carrier protein] + NAD+ (R07765, EC 1.3.1.9). Catalysed by enoyl-[acyl-carrier protein] reductase I: fabI.

The pathway described above: Fatty acid metabolism - Buttiauxella selenatireducens
KEGG pathway bsel01212
Class: Pathway map

## Modules complete in this genome
  beta-Oxidation, acyl-CoA synthesis (M00086)
  Fatty acid biosynthesis, elongation (M00083)
  beta-Oxidation (M00087)
